One subsystem of Path2Models BMID000000141721, a genome-scale metabolic model of Thermoanaerobacter sp. (strain X513): 7 reactions and 9 genes.
The model assigns no subsystems; reactions are grouped by the KEGG pathway of their KEGG reaction, so a group may be only a fragment of its pathway. Arrows are two-way because the pipeline did not curate directions.

reaction | equation | compartment | EC | gene rule | PMID
Hydrogen selenide:NADP+ oxidoreductase | 2 H(+) + 3 H2O + 3 NADP(+) + hydrogen selenide <-> 5 H(+) + selenous acid + 3 NADPH | intracellular | 1.8.1.2, 1.8.1.9 | Thet_0082 or Thet_1993 | -
Selenomethionine:tRNAMet ligase (AMP-forming) | diphosphate(3-) + AMP + Sem-tRNA(Met) <-> L-selenomethionine + ATP + tRNA(Met) | intracellular | 6.1.1.10 | Thet_0101 | -
Selenomethionine methanethiol-lyase (deaminating) | NH4(+) + 2-oxobutanoate + methylselenol <-> L-selenomethionine + H2O | intracellular | 4.4.1.1, 4.4.1.11 | Thet_1076 | -
5-methyltetrahydropteroyltri-L-glutamate:L-selenohomocysteine Se-methyltransferase | 5 H(+) + L-selenomethionine + tetrahydropteroyltri-L-glutamate(4-) <-> 5 H(+) + selenohomocysteine + 5-methyltetrahydropteroyltri-L-glutamate(4-) | intracellular | 2.1.1.13, 2.1.1.14 | Thet_1698 | -
L-selenocysteine selenide-lyase (L-alanine-forming) | H(+) + L-alanine zwitterion + an oxidized electron acceptor + hydrogen selenide <-> AH2 + L-selenocysteine zwitterion | intracellular | 4.4.1.16 | Thet_0332 or Thet_2377 or MetaCyc_GHR1_346_MONOMER or MetaCyc_GHR1_2449_MONOMER | -
Se-methyl-L-selenocysteine methaneselenol-lyase (deaminating; pyruvate-forming) | H2O + Se-methyl-L-selenocysteine zwitterion <-> NH4(+) + pyruvate + methylselenol | intracellular | 4.4.1.16 | Thet_0332 or Thet_2377 | -
methaneselenol:NADP+ oxidoreductase | 2 H2O + 2 NADP(+) + methylselenol <-> 2 H(+) + Methylselenic acid + 2 NADPH | intracellular | 1.8.1.9 | Thet_0082 or Thet_1993 | -

Genes: Thet_0082, Thet_1993, Thet_1076, Thet_0101, Thet_0332, Thet_2377, MetaCyc_GHR1_346_MONOMER, MetaCyc_GHR1_2449_MONOMER, Thet_1698

Subsystem: Selenocompound metabolism